Genome-scale metabolic model for hepatocytes, iHepatocytes2322 (SysBioChalmers/EnzymeConstrained_humanModels): Fatty acid biosynthesis (unsaturated)
Organism: an organism or community that the file does not name
32 reactions and 13 genes.

- malonyl-CoA + oleoyl-CoA -> 3-oxo-11-cis-eicosenoyl-CoA + CO2 + CoA in the cytosol. HMR_2305 (EC 2.3.1.199), encoded by ELOVL5 or ELOVL1 or ELOVL4 or ELOVL3 or ELOVL7 or ELOVL6 or ELOVL2.
- 3-oxo-11-cis-eicosenoyl-CoA + H+ + NADPH -> 3(S)-hydroxy-11-cis-eicosenoyl-CoA + NADP+ in the cytosol. HMR_2307 (EC 1.1.1.330), encoded by HSD17B12.
- 3(S)-hydroxy-11-cis-eicosenoyl-CoA -> H2O + trans,cis-2,11-eicosadienoyl-CoA in the cytosol. HMR_2309 (EC 4.2.1.134), encoded by HACD3 or HIGD2A or HACD1 or HACD2.
- H+ + NADPH + trans,cis-2,11-eicosadienoyl-CoA -> (11Z)-eicosenoyl-CoA + NADP+ in the cytosol. HMR_2311 (EC 1.3.1.93), encoded by TECR.
- (11Z)-eicosenoyl-CoA + malonyl-CoA -> 3-oxo-13cis-docosenoyl-CoA + CO2 + CoA in the cytosol. HMR_2315 (EC 2.3.1.199), encoded by ELOVL5 or ELOVL1 or ELOVL4 or ELOVL3 or ELOVL7 or ELOVL6 or ELOVL2.
- 3-oxo-13cis-docosenoyl-CoA + H+ + NADPH -> 3(S)-hydroxy-13-cis-docosenoyl-CoA + NADP+ in the cytosol. HMR_2317 (EC 1.1.1.330), encoded by HSD17B12.
- 3(S)-hydroxy-13-cis-docosenoyl-CoA -> H2O + trans,cis-2,13-docosadienoyl-CoA in the cytosol. HMR_2319 (EC 4.2.1.134), encoded by HACD3 or HIGD2A or HACD1 or HACD2.
- H+ + NADPH + trans,cis-2,13-docosadienoyl-CoA -> (13Z)-docosenoyl-CoA + NADP+ in the cytosol. HMR_2321 (EC 1.3.1.93), encoded by TECR.
- (13Z)-docosenoyl-CoA + malonyl-CoA -> 3-oxo-cis-15-tetracosaenoyl-CoA + CO2 + CoA in the cytosol. HMR_2324 (EC 2.3.1.199), encoded by ELOVL5 or ELOVL1 or ELOVL4 or ELOVL3 or ELOVL7 or ELOVL6 or ELOVL2.
- 3-oxo-cis-15-tetracosaenoyl-CoA + H+ + NADPH -> 3(S)-hydroxy-cis-15-tetracosaenoyl-CoA + NADP+ in the cytosol. HMR_2326 (EC 1.1.1.330), encoded by HSD17B12.
- 3(S)-hydroxy-cis-15-tetracosaenoyl-CoA -> H2O + trans,cis-2,15-tetracosadienoyl-CoA in the cytosol. HMR_2328 (EC 4.2.1.134), encoded by HACD3 or HIGD2A or HACD1 or HACD2.
- H+ + NADPH + trans,cis-2,15-tetracosadienoyl-CoA -> (15Z)-tetracosenoyl-CoA + NADP+ in the cytosol. HMR_2330 (EC 1.3.1.93), encoded by TECR.
- (15Z)-tetracosenoyl-CoA + malonyl-CoA -> 3-oxo-hexacosenoyl-CoA + CO2 + CoA in the cytosol. Very-Long-Chain 3-Oxoacyl Coenzyme A Synthase (EC 2.3.1.199), encoded by ELOVL5 or ELOVL1 or ELOVL4 or ELOVL3 or ELOVL7 or ELOVL6 or ELOVL2.
- 3-oxo-hexacosenoyl-CoA + H+ + NADPH -> 3(S)-hydroxy-hexacosenoyl-CoA + NADP+ in the cytosol. Very-Long-Chain 3-Oxoacyl Coenzyme A Reductase (EC 1.1.1.330), encoded by HSD17B12.
- 3(S)-hydroxy-hexacosenoyl-CoA -> H2O + trans,cis-2,17-hexacosadienoyl-CoA in the cytosol. Very-Long-Chain (3R)-3-Hydroxyacyl Coenzyme A Dehydratase (EC 4.2.1.134), encoded by HACD3 or HIGD2A or HACD1 or HACD2.
- H+ + NADPH + trans,cis-2,17-hexacosadienoyl-CoA -> hexacosenoyl-CoA + NADP+ in the cytosol. Very-Long-Chain Enoyl Coenzyme A Reductase (EC 1.3.1.93), encoded by TECR.
- cis-vaccenoyl-CoA + malonyl-CoA -> 3-oxo-13-cis-eicosenoyl-CoA + CO2 + CoA in the cytosol. Very-Long-Chain 3-Oxoacyl Coenzyme A Synthase (EC 2.3.1.199), encoded by ELOVL5 or ELOVL1 or ELOVL4 or ELOVL3 or ELOVL7 or ELOVL6 or ELOVL2.
- 3-oxo-13-cis-eicosenoyl-CoA + H+ + NADPH -> 3(S)-hydroxy-13-cis-eicosenoyl-CoA + NADP+ in the cytosol. Very-Long-Chain 3-Oxoacyl Coenzyme A Reductase (EC 1.1.1.330), encoded by HSD17B12.
- 3(S)-hydroxy-13-cis-eicosenoyl-CoA -> H2O + trans,cis-2,13-eicosadienoyl-CoA in the cytosol. Very-Long-Chain (3R)-3-Hydroxyacyl Coenzyme A Dehydratase (EC 4.2.1.134), encoded by HACD3 or HIGD2A or HACD1 or HACD2.
- H+ + NADPH + trans,cis-2,13-eicosadienoyl-CoA -> (13Z)-eicosenoyl-CoA + NADP+ in the cytosol. Very-Long-Chain Enoyl Coenzyme A Reductase (EC 1.3.1.93), encoded by TECR.
- (7Z)-octadecenoyl-CoA + malonyl-CoA -> 3-oxo-9-cis-eicosenoyl-CoA + CO2 + CoA in the cytosol. Very-Long-Chain 3-Oxoacyl Coenzyme A Synthase (EC 2.3.1.199), encoded by ELOVL5 or ELOVL1 or ELOVL4 or ELOVL3 or ELOVL7 or ELOVL6 or ELOVL2.
- 3-oxo-9-cis-eicosenoyl-CoA + H+ + NADPH -> 3(S)-hydroxy-9-cis-eicosenoyl-CoA + NADP+ in the cytosol. Very-Long-Chain 3-Oxoacyl Coenzyme A Reductase (EC 1.1.1.330), encoded by HSD17B12.
- 3(S)-hydroxy-9-cis-eicosenoyl-CoA -> H2O + trans,cis-2,9-eicosadienoyl-CoA in the cytosol. Very-Long-Chain (3R)-3-Hydroxyacyl Coenzyme A Dehydratase (EC 4.2.1.134), encoded by HACD3 or HIGD2A or HACD1 or HACD2.
- H+ + NADPH + trans,cis-2,9-eicosadienoyl-CoA -> 9-eicosenoyl-CoA + NADP+ in the cytosol. Very-Long-Chain Enoyl Coenzyme A Reductase (EC 1.3.1.93), encoded by TECR.
- 9-eicosenoyl-CoA + malonyl-CoA -> 3-oxo-11cis-docosenoyl-CoA + CO2 + CoA in the cytosol. Very-Long-Chain 3-Oxoacyl Coenzyme A Synthase (EC 2.3.1.199), encoded by ELOVL5 or ELOVL1 or ELOVL4 or ELOVL3 or ELOVL7 or ELOVL6 or ELOVL2.
- 3-oxo-11cis-docosenoyl-CoA + H+ + NADPH -> 3(S)-hydroxy-11-cis-docosenoyl-CoA + NADP+ in the cytosol. Very-Long-Chain 3-Oxoacyl Coenzyme A Reductase (EC 1.1.1.330), encoded by HSD17B12.
- 3(S)-hydroxy-11-cis-docosenoyl-CoA -> H2O + trans,cis-2,11-docosadienoyl-CoA in the cytosol. Very-Long-Chain (3R)-3-Hydroxyacyl Coenzyme A Dehydratase (EC 4.2.1.134), encoded by HACD3 or HIGD2A or HACD1 or HACD2.
- H+ + NADPH + trans,cis-2,11-docosadienoyl-CoA -> (11Z)-docosenoyl-CoA + NADP+ in the cytosol. Very-Long-Chain Enoyl Coenzyme A Reductase (EC 1.3.1.93), encoded by TECR.
- (6Z,9Z)-octadecadienoyl-CoA + malonyl-CoA -> 3-oxo-eicosadienoyl-CoA + CO2 + CoA in the cytosol. Very-Long-Chain 3-Oxoacyl Coenzyme A Synthase (EC 2.3.1.199), encoded by ELOVL5 or ELOVL1 or ELOVL4 or ELOVL3 or ELOVL7 or ELOVL6 or ELOVL2.
- 3-oxo-eicosadienoyl-CoA + H+ + NADPH -> 3(S)-hydroxy-3-oxo-eicosadienoyl-CoA + NADP+ in the cytosol. Very-Long-Chain 3-Oxoacyl Coenzyme A Reductase (EC 1.1.1.330), encoded by HSD17B12.
- 3(S)-hydroxy-3-oxo-eicosadienoyl-CoA -> H2O + trans,cis-2,8,11-eicosatrienoyl-CoA in the cytosol. Very-Long-Chain (3R)-3-Hydroxyacyl Coenzyme A Dehydratase (EC 4.2.1.134), encoded by HACD3 or HIGD2A or HACD1 or HACD2.
- H+ + NADPH + trans,cis-2,8,11-eicosatrienoyl-CoA -> (8Z,11Z)-eicosadienoyl-CoA + NADP+ in the cytosol. Very-Long-Chain Enoyl Coenzyme A Reductase (EC 1.3.1.93), encoded by TECR.